blankName (saracardoso/Metabolic_Models): Fatty acid biosynthesis (even-chain)
Organism: Homo sapiens
30 reactions and 6 genes.

1. MAR02152, EC 2.3.1.85, 2.3.1.179
   acetyl-[ACP] + H+ + malonyl-[ACP] => [ACP] + acetoacetyl-[ACP] + CO2  (cytosol)
   Genes: OXSM or FASN
   Evidence: PMID 11750882, 4452359, 6137188, 7567999, 7834997, 8962082

2. MAR02153, EC 2.3.1.85, 2.3.1.86, 1.1.1.100
   acetoacetyl-[ACP] + H+ + NADPH => (R)-3-hydroxybutanoyl-[ACP] + NADP+  (cytosol)
   Genes: FASN
   Evidence: PMID 11750882, 4452359, 6137188, 7567999, 7834997, 8962082

3. MAR02154, EC 2.3.1.85, 4.2.1.59
   (R)-3-hydroxybutanoyl-[ACP] => but-2-enoyl-[ACP] + H2O  (cytosol)
   Genes: FASN
   Evidence: PMID 6137188, 8962082

4. MAR02155, EC 2.1.3.85, 1.3.1.39
   but-2-enoyl-[ACP] + H+ + NADPH => butyryl-[ACP] + NADP+  (cytosol)
   Genes: PECR or MECR or FASN

5. MAR02156, EC 2.3.1.85, 2.3.1.41, 2.3.1.179
   butyryl-[ACP] + H+ + malonyl-[ACP] => [ACP] + 3-oxohexanoyl-[ACP] + CO2  (cytosol)
   Genes: OXSM or FASN
   Evidence: PMID 11750882, 4452359, 6137188, 7567999, 7834997, 8962082

6. MAR02157, EC 2.3.1.85, 2.3.1.86, 1.1.1.100
   3-oxohexanoyl-[ACP] + H+ + NADPH => D-3-hydroxyhexanoyl-[ACP] + NADP+  (cytosol)
   Genes: FASN
   Evidence: PMID 11750882, 4452359, 6137188, 7567999, 7834997, 8962082

7. MAR02158, EC 2.3.1.85, 4.2.1.59
   D-3-hydroxyhexanoyl-[ACP] => (2E)-hexenoyl-[ACP] + H2O  (cytosol)
   Genes: FASN
   Evidence: PMID 7567999

8. MAR02159, EC 2.3.1.85, 1.3.1.39
   (2E)-hexenoyl-[ACP] + H+ + NADPH => hexanoyl-[ACP] + NADP+  (cytosol)
   Genes: FASN
   Evidence: PMID 7567999

9. MAR02160, EC 2.3.1.85, 2.3.1.41, 2.3.1.179
   H+ + hexanoyl-[ACP] + malonyl-[ACP] => [ACP] + 3-oxooctanoyl-[ACP] + CO2  (cytosol)
   Genes: OXSM or FASN
   Evidence: PMID 11750882, 4452359, 6137188, 7567999, 7834997, 8962082

10. MAR02161, EC 2.3.1.85, 2.3.1.86, 1.1.1.100
   3-oxooctanoyl-[ACP] + H+ + NADPH => (R)-3-hydroxyoctanoyl-[ACP] + NADP+  (cytosol)
   Genes: FASN
   Evidence: PMID 11750882, 4452359, 6137188, 7567999, 7834997, 8962082

11. MAR02162, EC 2.3.1.85, 4.2.1.59
   (R)-3-hydroxyoctanoyl-[ACP] => (2E)-octenoyl-[ACP] + H2O  (cytosol)
   Genes: FASN
   Evidence: PMID 7567999

12. MAR02163, EC 2.3.1.85, 1.3.1.39
   (2E)-octenoyl-[ACP] + H+ + NADPH => NADP+ + octanoyl-[ACP]  (cytosol)
   Genes: FASN
   Evidence: PMID 7567999

13. MAR02164, EC 2.3.1.85, 2.3.1.41, 2.3.1.179
   H+ + malonyl-[ACP] + octanoyl-[ACP] => [ACP] + 3-oxodecanoyl-[ACP] + CO2  (cytosol)
   Genes: OXSM or FASN
   Evidence: PMID 11750882, 4452359, 6137188, 7567999, 7834997, 8962082

14. MAR02165, EC 2.3.1.85, 2.3.1.86, 1.1.1.100
   3-oxodecanoyl-[ACP] + H+ + NADPH => (R)-3-hydroxydecanoyl-[ACP] + NADP+  (cytosol)
   Genes: FASN
   Evidence: PMID 11750882, 4452359, 6137188, 7567999, 7834997, 8962082

15. MAR02166, EC 2.3.1.85, 4.2.1.59
   (R)-3-hydroxydecanoyl-[ACP] => (2E)-decenoyl-[ACP] + H2O  (cytosol)
   Genes: FASN
   Evidence: PMID 7567999

16. MAR02167, EC 2.3.1.85, 1.3.1.39
   (2E)-decenoyl-[ACP] + H+ + NADPH => decanoyl-[ACP] + NADP+  (cytosol)
   Genes: FASN
   Evidence: PMID 7567999

17. MAR02168, EC 2.3.1.85, 2.3.1.41, 2.3.1.179
   decanoyl-[ACP] + H+ + malonyl-[ACP] => [ACP] + 3-oxododecanoyl-[ACP] + CO2  (cytosol)
   Genes: OXSM or FASN
   Evidence: PMID 11750882, 4452359, 6137188, 7567999, 7834997, 8962082

18. MAR02169, EC 2.3.1.85, 2.3.1.86, 1.1.1.100
   3-oxododecanoyl-[ACP] + H+ + NADPH => D-3-hydroxydodecanoyl-[ACP] + NADP+  (cytosol)
   Genes: FASN
   Evidence: PMID 11750882, 4452359, 6137188, 7567999, 7834997, 8962082

19. MAR02170, EC 2.3.1.85, 4.2.1.59
   D-3-hydroxydodecanoyl-[ACP] => (2E)-dodecenoyl-[ACP] + H2O  (cytosol)
   Genes: FASN
   Evidence: PMID 7567999

20. MAR02171, EC 2.3.1.85, 1.3.1.39
   (2E)-dodecenoyl-[ACP] + H+ + NADPH => dodecanoyl-[ACP] + NADP+  (cytosol)
   Genes: FASN
   Evidence: PMID 7567999

21. MAR02173, EC 2.3.1.85, 2.3.1.41, 2.3.1.179
   dodecanoyl-[ACP] + H+ + malonyl-[ACP] => [ACP] + 3-oxotetradecanoyl-[ACP] + CO2  (cytosol)
   Genes: OXSM or FASN
   Evidence: PMID 11750882, 4452359, 6137188, 7567999, 7834997, 8962082

22. MAR02174, EC 2.3.1.85, 2.3.1.86, 1.1.1.100
   3-oxotetradecanoyl-[ACP] + H+ + NADPH => HMA + NADP+  (cytosol)
   Genes: FASN
   Evidence: PMID 11750882, 4452359, 6137188, 7567999, 7834997, 8962082

23. MAR02175, EC 2.3.1.85, 4.2.1.59
   HMA => (2E)-tetradecenoyl-[ACP] + H2O  (cytosol)
   Genes: FASN
   Evidence: PMID 7567999

24. MAR02176, EC 2.3.1.85, 1.3.1.39
   (2E)-tetradecenoyl-[ACP] + H+ + NADPH => NADP+ + tetradecanoyl-[ACP]  (cytosol)
   Genes: FASN
   Evidence: PMID 7567999

25. MAR02178, EC 2.3.1.85, 2.3.1.41, 2.3.1.179
   H+ + malonyl-[ACP] + tetradecanoyl-[ACP] => [ACP] + 3-oxohexadecanoyl-[ACP] + CO2  (cytosol)
   Genes: OXSM or FASN
   Evidence: PMID 11750882, 4452359, 6137188, 7567999, 7834997, 8962082

26. MAR02179, EC 2.3.1.85, 2.3.1.86, 1.1.1.100
   3-oxohexadecanoyl-[ACP] + H+ + NADPH => (R)-3-hydroxypalmitoyl-[ACP] + NADP+  (cytosol)
   Genes: FASN
   Evidence: PMID 11750882, 4452359, 6137188, 7567999, 7834997, 8962082

27. MAR02180, EC 2.3.1.85, 4.2.1.59
   (R)-3-hydroxypalmitoyl-[ACP] => (2E)-hexadecenoyl-[ACP] + H2O  (cytosol)
   Genes: FASN
   Evidence: PMID 7567999

28. MAR02181, EC 2.3.1.85, 1.3.1.39
   (2E)-hexadecenoyl-[ACP] + H+ + NADPH => hexadecanoyl-[ACP] + NADP+  (cytosol)
   Genes: FASN
   Evidence: PMID 7567999

29. MAR04156, EC 6.4.1.2
   acetyl-CoA + ATP + HCO3- => ADP + H+ + malonyl-CoA + Pi  (cytosol)
   Genes: ACACB or ACACA
   Evidence: PMID 7732023, 16854592, 18455495, 10677481, 16721829, 17126822, 235695, 24055, 6116153, 6116159, 6116163, 6138355, 7732023, 9099716

30. MAR04295, EC 6.4.1.2
   acetyl-CoA + ATP + HCO3- => ADP + H+ + malonyl-CoA + Pi  (mitochondria)
   Genes: ACACB
   Evidence: PMID 10677481, 16721829, 17126822, 235695, 24055, 6116153, 6116159, 6116163, 6138355, 7732023, 9099716

Genes: OXSM, FASN, PECR, MECR, ACACB, ACACA